Biotin metabolism in Lactococcus lactis subsp. lactis IO-1
Subsystem of Path2Models BMID000000142629, a genome-scale metabolic model of Lactococcus lactis subsp. lactis IO-1. It holds 10 reactions and 9 genes.
The model assigns no subsystems; reactions are grouped by the KEGG pathway of their KEGG reaction, so a group may be only a fragment of its pathway. Arrows are two-way because the pipeline did not curate directions.

1. Biotinyl-5'-AMP:apo-[carboxylase] ligase (AMP-forming) (MNXR48741_i), EC 6.3.4.10, 6.3.4.11, 6.3.4.15, 6.3.4.9
   H(+) + AMP + Holo-[carboxylase] <=> biotinyl-5'-AMP + Apo-[carboxylase]  (intracellular)
   Genes: lilo_1763 or lilo_1908

2. biotin:CoA ligase (AMP-forming) (MNXR934_i), EC 6.2.1.11, 6.3.4.10, 6.3.4.11, 6.3.4.15, 6.3.4.9
   H(+) + ATP + biotin <=> diphosphate(3-) + biotinyl-5'-AMP  (intracellular)
   Genes: lilo_1763 or lilo_1908

3. 3-hydroxyglutaryl-[acp]-methyl-ester:NADP+ oxidoreductase (MNXR61368_i), EC 1.1.1.100
   H(+) + NADPH + 3-Ketoglutaryl-[acp] methyl ester <=> NADP(+) + 3-Hydroxyglutaryl-[acp] methyl ester  (intracellular)
   Genes: lilo_0705 or lilo_0732 or lilo_1769

4. 3-hydroxyglutaryl-[acp]-methyl-ester hydro-lyase (MNXR61369_i), EC 4.2.1.59
   H2O + Enoylglutaryl-[acp] methyl ester <=> 3-Hydroxyglutaryl-[acp] methyl ester  (intracellular)
   Genes: lilo_0454 or lilo_0708

5. glutaryl-[acp]-methyl-ester:NADP+ oxidoreductase (MNXR61370_i), EC 1.3.1.10
   H(+) + NADPH + Enoylglutaryl-[acp] methyl ester <=> NADP(+) + Glutaryl-[acp] methyl ester  (intracellular)
   Genes: lilo_0455

6. glutaryl-[acp]-methyl-ester:malonyl-[acyl-carrier protein] C-acyltransferase (decarboxylating) (MNXR61371_i), EC 2.3.1.179, 2.3.1.41
   CO(2) + holo-[acyl-carrier protein] + 3-Ketopimeloyl-[acp] methyl ester <=> carboxyacetyl-[acyl-carrier protein] + Glutaryl-[acp] methyl ester  (intracellular)
   Genes: lilo_0706

7. malonyl-[acyl-carrier protein]-methyl-ester:malonyl-[acyl-carrier protein] C-acyltransferase (MNXR61367_i), EC 2.3.1.179, 2.3.1.41
   CO(2) + holo-[acyl-carrier protein] + 3-Ketoglutaryl-[acp] methyl ester <=> carboxyacetyl-[acyl-carrier protein] + Malonyl-[acp] methyl ester  (intracellular)
   Genes: lilo_0706

8. 3-hydroxypimeloyl-[acp]-methyl-ester:NADP+ oxidoreductase (MNXR61372_i), EC 1.1.1.100
   H(+) + NADPH + 3-Ketopimeloyl-[acp] methyl ester <=> NADP(+) + 3-Hydroxypimeloyl-[acp] methyl ester  (intracellular)
   Genes: lilo_0705 or lilo_0732 or lilo_1769

9. 3-hydroxypimeloyl-[acp]-methyl-ester hydro-lyase (MNXR61373_i), EC 4.2.1.59
   H2O + Enoylpimeloyl-[acp] methyl ester <=> 3-Hydroxypimeloyl-[acp] methyl ester  (intracellular)
   Genes: lilo_0454 or lilo_0708

10. pimelyl-[acyl-carrier protein]-methyl-ester:NADP+ oxidoreductase (MNXR61374_i), EC 1.3.1.10
   H(+) + NADPH + Enoylpimeloyl-[acp] methyl ester <=> Pimelyl-[acyl-carrier protein] methyl ester + NADP(+)  (intracellular)
   Genes: lilo_0455